SRR9275400.asm1 (Gibbons-Lab/2021_microbiome_course_data): Transport, extracellular
Organism: an organism or community that the file does not name
37 reactions and 30 genes.
The model file names no subsystems; reactions are grouped by the subsystem or pathway that their identifiers have in BiGG, VMH, KEGG or MetaCyc, so a group may be only a fragment of its pathway.

reaction | equation | compartment | EC | gene rule | PMID
Acetaldehyde reversible transport | Acetaldehyde [extracellular space] <=> Acetaldehyde [cytosol] | several | - | none (spontaneous) | -
Transport of N-Acetyl-L-Glutamate, Diffusion | N-Acetyl-L-glutamate [cytosol] <=> N-Acetyl-L-glutamate [extracellular space] | several | - | - | -
L alanine reversible transport via proton symport | L-Alanine [extracellular space] + H+ [extracellular space] => L-Alanine [cytosol] + H+ [cytosol] | several | - | k79_274_81 | -
Alanine-Sodium symporter | L-Alanine [extracellular space] + Sodium [extracellular space] => L-Alanine [cytosol] + Sodium [cytosol] | several | - | k79_113_10 or k79_239_4 or k79_274_81 or k79_305_19 | -
D arabinose reversible transport | D Arabinose [extracellular space] <=> D Arabinose [cytosol] | several | - | - | -
L arganine reversible transport via proton symport | L-Arginine [extracellular space] + H+ [extracellular space] => L-Arginine [cytosol] + H+ [cytosol] | several | - | k79_113_10 | -
ARGtiDF | L-Arginine [extracellular space] <=> L-Arginine [cytosol] | several | - | k79_113_10 | -
L-asparagine transport in via sodium symport | L-Asparagine [extracellular space] + Sodium [extracellular space] => L-Asparagine [cytosol] + Sodium [cytosol] | several | - | k79_305_19 | -
Benzoate transport (diffusion) | Benzoate [extracellular space] <=> Benzoate [cytosol] | several | - | none (spontaneous) | -
CAATPS | ATP [cytosol] + 2 Calcium [cytosol] + H2O [cytosol] => ADP [cytosol] + 2 Calcium [extracellular space] + H+ [extracellular space] + Phosphate [cytosol] | several | - | k79_85_12 | -
CO2 transporter via diffusion | CO2 [extracellular space] <=> CO2 [cytosol] | several | - | k79_272_120 (can also be spontaneous) | -
Deoxyribose transport via ABC system | ATP [cytosol] + Deoxyribose [extracellular space] + H2O [cytosol] => ADP [cytosol] + Deoxyribose [cytosol] + H+ [cytosol] + Phosphate [cytosol] | several | - | k79_272_17 and k79_31_2 | -
Iron  II  transport | Fe2+ [extracellular space] => Fe2+ [cytosol] | several | - | k79_254_71 or k79_274_76 or k79_51_55 or k79_66_45 | -
Glycoaldehydye reversible transport | Glycolaldehyde [extracellular space] <=> Glycolaldehyde [cytosol] | several | - | - | -
D-glucose transport in via proton symport | D-Glucose [extracellular space] + H+ [extracellular space] => D-Glucose [cytosol] + H+ [cytosol] | several | - | k79_283_20 or k79_38_66 | -
Glycerol transport via channel | Glycerol [cytosol] <=> Glycerol [extracellular space] | several | - | k79_272_120 | -
Glycine reversible transport via proton symport | Glycine [extracellular space] + H+ [extracellular space] => Glycine [cytosol] + H+ [cytosol] | several | - | k79_274_81 | -
Glycine transport via sodium symport | Glycine [extracellular space] + Sodium [extracellular space] => Glycine [cytosol] + Sodium [cytosol] | several | - | k79_239_4 or k79_305_19 | -
Guanine transport | Guanine [extracellular space] <=> Guanine [cytosol] | several | - | k79_290_3 | -
H2O transport via diffusion | H2O [extracellular space] <=> H2O [cytosol] | several | - | k79_110_28 or k79_272_120 or k79_283_20 (can also be spontaneous) | -
Potassium reversible transport  via proton symport | H+ [extracellular space] + Potassium [extracellular space] => H+ [cytosol] + Potassium [cytosol] | several | - | k79_217_16 or (k79_217_16 and k79_75_116) | -
LYStiDF | L-Lysine [extracellular space] <=> L-Lysine [cytosol] | several | - | k79_113_10 | -
D mannose transport in via proton symport | H+ [extracellular space] + D-Mannose [extracellular space] => H+ [cytosol] + D-Mannose [cytosol] | several | - | k79_221_3 | -
Sodium transport (uniport) | Sodium [extracellular space] => Sodium [cytosol] | several | - | k79_110_28 or k79_283_20 | -
Sodium proton antiporter  HNA is 11 | H+ [extracellular space] + Sodium [cytosol] => H+ [cytosol] + Sodium [extracellular space] | several | - | k79_113_123 or k79_157_67 or k79_217_61 or k79_274_35 | -
Ammonia reversible transport | Ammonium [extracellular space] <=> Ammonium [cytosol] | several | - | k79_72_15 | -
NO transport (diffusion) | Nitric oxide [extracellular space] <=> Nitric oxide [cytosol] | several | - | - | -
Ornithine transport via diffusion | Ornithine [extracellular space] <=> Ornithine [cytosol] | several | - | k79_113_10 | -
Phenylacetaldehyde transport  extracellular | Phenylacetaldehyde [cytosol] <=> Phenylacetaldehyde [extracellular space] | several | - | - | -
Heme transport | Protoheme [extracellular space] <=> Protoheme [cytosol] | several | - | - | -
Phosphate reversible transport via symport | H+ [extracellular space] + Phosphate [extracellular space] => H+ [cytosol] + Phosphate [cytosol] | several | - | k79_103_35 | -
Spermidine transport in via proton antiport | H+ [extracellular space] + Spermidine [cytosol] => H+ [cytosol] + Spermidine [extracellular space] | several | - | k79_43_36 | -
Succinate transport via proton symport | H+ [extracellular space] + Succinate [extracellular space] => H+ [cytosol] + Succinate [cytosol] | several | - | k79_215_34 | -
Thymine reversible transport via facilated diffusion | Thymine [extracellular space] <=> Thymine [cytosol] | several | - | k79_290_3 | -
Uracil transport via facilated diffusion | Uracil [extracellular space] <=> Uracil [cytosol] | several | - | k79_290_3 | -
Urea transport via facilitate diffusion | Urea [extracellular space] <=> Urea [cytosol] | several | - | k79_110_28 or k79_237_34 or k79_283_20 | -
D xylose reversible transport | D-Xylose [extracellular space] <=> D-Xylose [cytosol] | several | - | k79_137_38 or k79_78_3 | -

Genes: k79_274_81, k79_113_10, k79_239_4, k79_305_19, k79_85_12, k79_272_120, k79_272_17, k79_31_2, k79_254_71, k79_274_76, k79_51_55, k79_66_45, k79_283_20, k79_38_66, k79_290_3, k79_110_28, k79_217_16, k79_75_116, k79_221_3, k79_113_123, k79_157_67, k79_217_61, k79_274_35, k79_72_15, k79_103_35, k79_43_36, k79_215_34, k79_237_34, k79_137_38, k79_78_3